A KEGG organism pathway
Organism: Listeria monocytogenes 6179 (serotype 1/2a) (Prokaryotes > Bacteria > Bacilli > Listeria)
The steps and any description are KEGG's general ones. This genome's genes are matched to them by orthology.

Genes
LM6179_01275: MraY family glycosyltransferase [K02851; EC 2.7.8.33, 2.7.8.35]
LM6179_01684: MraY family glycosyltransferase [K02851; EC 2.7.8.33, 2.7.8.35]

Name of this pathway: O-Antigen repeat unit biosynthesis - Listeria monocytogenes 6179 (serotype 1/2a)
KEGG pathway lmoq00542
Class: Metabolism > Glycan biosynthesis and metabolism
